Coproplasma_stercorigallinarum_corn_gapFilled_adapted (ParkinsonLab/Chicken_microbiome): dTDP-L-rhamnose biosynthesis
Organism: an organism or community that the file does not name
6 reactions and 2 genes.

reaction | equation | compartment | EC | gene rule | PMID
rxn00704_c0: alpha-D-Glucose 1-phosphate 1,6-phosphomutase | Glucose-1-phosphate ⇌ D-glucose-6-phosphate | cytosol | 5.4.2.2, 2.7.5.1 | k141_648_660_2192 | -
rxn00778_c0: D-Ribose 1,5-phosphomutase | Ribose 1-phosphate ⇌ ribose-5-phosphate | cytosol | 5.4.2.2, 2.7.5.1 | k141_648_660_2192 | -
rxn01997_c0: dTDPglucose 4,6-hydro-lyase | dTDPglucose → H2O + dTDP-4-oxo-6-deoxy-D-glucose | cytosol | 4.2.1.46 | k141_897_16268_17206 | -
rxn02379_c0: alpha-D-Hexose 1-phosphate 1,6-phosphomutase | alpha-D-Hexose 1-phosphate ⇌ alpha-D-Hexose 6-phosphate | cytosol | 5.4.2.2, 2.7.5.1 | k141_648_660_2192 | -
rxn12204_c0: alpha-D-glucose 1,6-phosphomutase | Glucose-1-phosphate ⇌ beta-D-Glucose 6-phosphate | cytosol | 5.4.2.2, 2.7.5.1 | k141_648_660_2192 | -
rxn15115_c0: D-Ribose 1,5-phosphomutase | Ribose 1-phosphate ⇌ alpha-D-Ribose 5-phosphate | cytosol | 5.4.2.2, 2.7.5.1 | k141_648_660_2192 | -

Genes: k141_648_660_2192, k141_897_16268_17206